Lipopolysaccharide biosynthesis in Neisseria bacilliformis
Subsystem of Neisseria bacilliformis 914 NLAC 0 29744 674333 (ModelSEED/AGORA2_models), a genome-scale metabolic model of Neisseria bacilliformis. It holds 4 reactions and 4 genes.
The model file names no subsystems; reactions are grouped by the subsystem or pathway that their identifiers have in BiGG, VMH, KEGG or MetaCyc, so a group may be only a fragment of its pathway.

- CMP-3-deoxy-D-manno-octulosonate + KDO-lipid IV(A) <-> CMP + proton + KDO(2)-lipid IV(A) in the cytoplasm. 3-deoxy-D-manno-octulosonic acid transferase (EC 2.4.99.13), encoded by ADE87_RS00070.
- D-Arabinose 5-phosphate + Water + Phosphoenolpyruvate <-> 3-Deoxy-D-manno-octulosonate 8-phosphate + hydrogenphosphate in the cytoplasm. 3-deoxy-D-manno-octulosonic-acid 8-phosphate synthease, reversible (EC 2.5.1.55), encoded by ADE87_RS05160.
- Sedoheptulose 7-phosphate <-> D-Glycero-D-manno-heptose 7-phosphate in the cytoplasm. sedoheptulose 7-phosphate isomerase (reversible) (EC 5.3.1.-), no gene assigned.
- dTDP-4-dehydro-6-deoxy-L-mannose(2-) + proton + Nicotinamide adenine dinucleotide phosphate - reduced <-> dTDP-L-rhamnose + Nicotinamide adenine dinucleotide phosphate in the cytoplasm. dTDP-4-dehydrorhamnose reductase, reversible (EC 1.1.1.133), encoded by ADE87_RS02660 or ADE87_RS09110.